Glycerolipid Metabolism in Komagataella pastoris
Subsystem of Pichia pastoris GEM model (genmnz/ashry), a genome-scale metabolic model of Komagataella pastoris. It holds 14 reactions.

- H2O + Phosphatidate, yeast-specific => H+ + 1-Acyl-sn-glycerol 3-phosphate + Average fatty acid in the cytosol. triacylglycerol acylhydrolase (EC 3.1.1.3), no gene assigned.
- H2O + 1-Acyl-sn-glycerol 3-phosphate => H+ + Glycerol 3-phosphate + Average fatty acid in the cytosol. triacylglycerol acylhydrolase (EC 3.1.1.3), no gene assigned.
- H2O + Glycerol 3-phosphate => Phosphate + Glycerol in the cytosol. glycerol-3-phosphatase (EC 3.1.3.21), no gene assigned.
- NADP + Glycerol => H+ + NADPH + Dihydroxyacetone in the cytosol. Glycerol dehydrogenase (NADP-dependent) (EC 1.1.1.156), no gene assigned.
- NAD+ + Glycerol <=> H+ + NADH + D-Glyceraldehyde in the cytosol. alcohol dehydrogenase (glycerol) (EC 1.1.1.21), no gene assigned.
- H+ + NADPH + D-Glyceraldehyde => NADP + Glycerol in the cytosol. alcohol dehydrogenase (glycerol, NADP) (EC 1.1.1.2), no gene assigned.
- ATP + Glycerol => H+ + ADP + Glycerol 3-phosphate in the cytosol. glycerol kinase (EC 2.7.1.30), no gene assigned.
- H+ + NADH + Dihydroxyacetone phosphate => NAD+ + Glycerol 3-phosphate in the cytosol. glycerol-3-phosphate dehydrogenase (NAD) (EC 1.1.1.8), no gene assigned.
- H2O + sn-glycero-3-Phosphocholine => H+ + Glycerol 3-phosphate + Choline in the cytosol. Glycerophosphodiester phosphodiesterase (Glycerophosphocholine) (EC 3.1.4.46), no gene assigned.
- Phosphatidylcholine, yeast-specific + 1,2-Diacylglycerol, yeast-specific => 1-Acyl-sn-glycerol-3-phosphocholine, yeast-specific + triglyceride, yeast-specific in the cytosol. phosphatidylcholine-diacylglycerol acyltransferase, no gene assigned.
- H2O + triglyceride, yeast-specific => H+ + 1,2-Diacylglycerol, yeast-specific + Average fatty acid in the cytosol. Triacylglycerol lipase, yeast-specific (EC 3.1.1.3), no gene assigned.
- Average acyl-CoA + 1,2-Diacylglycerol, yeast-specific => CoA + triglyceride, yeast-specific in the cytosol. triglycerol synthesis (EC 2.3.1.26), no gene assigned.
- H+ + NADH + Dihydroxyacetone phosphate => NAD+ + Glycerol 3-phosphate in the mitochondria. glycerol-3-phosphate dehydrogenase (NAD), mitochondrial (EC 1.1.1.8), no gene assigned.
- FAD + Glycerol 3-phosphate => FADH2 + Dihydroxyacetone phosphate in the mitochondria. glycerol-3-phosphate dehydrogenase (FAD), mitochondrial (EC 1.1.5.3), no gene assigned.